One subsystem of 1263001.0 (lanl/friendlyNets), a genome-scale metabolic model of Firmicutes bacterium CAG:114: 9 reactions and 7 genes.
The model file names no subsystems; reactions are grouped by the subsystem or pathway that their identifiers have in BiGG, VMH, KEGG or MetaCyc, so a group may be only a fragment of its pathway.

- 5-Methyltetrahydrofolate + NADP ⇌ 5-10-Methylenetetrahydrofolate + NADPH + H+ in the cytosol. 5-methyltetrahydrofolate:NADP+ oxidoreductase (EC 1.5.1.20), encoded by CCY27392.1.
- NADP + 5-10-Methylenetetrahydrofolate ⇌ 5-10-Methenyltetrahydrofolate + NADPH in the cytosol. 5,10-methylenetetrahydrofolate:NADP+ oxidoreductase (EC 1.5.1.5), encoded by CCY26025.1.
- H2O + 5-10-Methenyltetrahydrofolate ⇌ 10-Formyltetrahydrofolate + H+ in the cytosol. 5,10-Methenyltetrahydrofolate 5-hydrolase(decyclizing) (EC 3.5.4.9), encoded by CCY26025.1.
- N-Formyl-GAR + 2 H+ + Tetrahydrofolate ⇌ GAR + H2O + 5-10-Methenyltetrahydrofolate in the cytosol. rxn03005 (EC 2.1.2.2), encoded by CCY26430.1.
- H2O + 5-10-Methenyltetrahydrofolate ⇌ H+ + 5-Formyltetrahydrofolate in the cytosol. S-Aminomethyldihydrolipoylprotein:(6S)-tetrahydrofolate aminomethyltransferase (ammonia-forming) (EC 2.1.2.10), encoded by CCY27884.1.
- 5-Formyltetrahydrofolate + ATP → ADP + Phosphate + 5-10-Methenyltetrahydrofolate in the cytosol. 5-Formyltetrahydrofolate cyclo-ligase (ADP-forming) (EC 6.3.3.2), encoded by CCY26193.1.
- ATP + Formate + Tetrahydrofolate → ADP + Phosphate + 10-Formyltetrahydrofolate in the cytosol. Formate:tetrahydrofolate ligase (ADP-forming) (EC 6.3.4.3), encoded by CCY26423.1.
- NADP + Tetrahydrofolate ⇌ NADPH + H+ + Dihydrofolate in the cytosol. 5,6,7,8-Tetrahydrofolate:NADP+ oxidoreductase (EC 1.5.1.3), encoded by CCY26350.1.
- Dihydrofolate + NADP ⇌ Folate + NADPH + H+ in the cytosol. Dihydrofolate:NADP+ oxidoreductase (EC 1.5.1.3), encoded by CCY26350.1.

Subsystem: One carbon pool by folate